Tryptophan metabolism in Acinetobacter baumannii OIFC035
Subsystem of AGORA2 Acinetobacter baumannii OIFC035, a genome-scale metabolic model of Acinetobacter baumannii OIFC035, version 2.01. It holds 11 reactions and 22 genes.

- 2 Acetyl-CoA <=> Acetoacetyl-CoA + CoA in the cytosol. Acetyl Coenzyme A C-Acetyltransferase (EC 2.3.1.9), encoded by (ACIN5035_RS13555 or ACIN5035_RS11395 or ACIN5035_RS18560 or ACIN5035_RS21715 or ACIN5035_RS21670) or (ACIN5035_RS14325 or ACIN5035_RS18560 or ACIN5035_RS11395 or ACIN5035_RS11410 or ACIN5035_RS13555 or ACIN5035_RS11605 or ACIN5035_RS16235 or ACIN5035_RS21670 or ACIN5035_RS21715).
- chorismate + L-glutamine => anthranilate + L-glutamate + H+ + Pyruvate in the cytosol. anthranilate synthase (EC 4.1.3.27), encoded by 903926.3.461_2.peg or 903926.3.80_1.peg.
- anthranilate + 5-Phospho-alpha-D-ribose 1-diphosphate => Diphosphate + N-(5-Phospho-D-ribosyl)anthranilate in the cytosol. anthranilate phosphoribosyltransferase (EC 2.4.2.18), encoded by 903926.3.464_5.peg.
- N-(5-Phospho-D-ribosyl)anthranilate <=> 1-(2-Carboxyphenylamino)-1-deoxy-D-ribulose 5-phosphate in the cytosol. phosphoribosylanthranilate isomerase (EC 5.3.1.24), encoded by 903926.3.3525_6.peg.
- 1-(2-Carboxyphenylamino)-1-deoxy-D-ribulose 5-phosphate + H+ => C-(3-Indolyl)-glycerol 3-phosphate + CO2 + H2O in the cytosol. indole-3-glycerol-phosphate synthase (EC 4.1.1.48), encoded by 903926.3.465_9.peg.
- C-(3-Indolyl)-glycerol 3-phosphate + L-serine => Glyceraldehyde 3-phosphate + H2O + L-tryptophan in the cytosol. tryptophan synthase (indoleglycerol phosphate) (EC 4.2.1.20), encoded by 903926.3.3518_10.peg or 903926.3.3524_11.peg.
- C-(3-Indolyl)-glycerol 3-phosphate <=> Glyceraldehyde 3-phosphate + Indole in the cytosol. (1S,2R)-1-C-(indol-3-yl)glycerol 3-phosphate (EC 4.2.1.20), encoded by ACIN5035_RS21795 and ACIN5035_RS21820.
- Indole + L-serine => H2O + L-tryptophan in the cytosol. tryptophan synthase (indole) (EC 4.2.1.122, 4.2.1.20), encoded by ACIN5035_RS21820 and ACIN5035_RS21795.
- chorismate + Ammonium => anthranilate + H2O + H+ + Pyruvate in the cytosol. anthranilate synthase 2 (EC 4.1.3.27), encoded by ACIN5035_RS06890 and ACIN5035_RS05015.
- N-formyl-L-kynurenine + H2O => L-kynurenine + Formate + H+ in the cytosol. N-Formyl-L-Kynurenine Amidohydrolase (EC 3.5.1.9), encoded by ACIN5035_RS13960.
- H2O + 3-hydroxy-L-kynurenine => 3-hydroxyanthranilate + L-alanine in the cytosol. 3-Hydroxy-L-Kynurenine Hydrolase (EC 3.7.1.3), encoded by ACIN5035_RS13950.

Genes: ACIN5035_RS13555, ACIN5035_RS11395, ACIN5035_RS18560, ACIN5035_RS21715, ACIN5035_RS21670, ACIN5035_RS14325, ACIN5035_RS11410, ACIN5035_RS11605, ACIN5035_RS16235, 903926.3.464_5.peg, 903926.3.461_2.peg, 903926.3.80_1.peg, ACIN5035_RS06890, ACIN5035_RS05015, ACIN5035_RS13960, ACIN5035_RS13950, 903926.3.465_9.peg, 903926.3.3525_6.peg, 903926.3.3518_10.peg, 903926.3.3524_11.peg, ACIN5035_RS21820, ACIN5035_RS21795